# Cardiolipin Biosynthesis CL(14:0/20:4(5Z,8Z,11Z,14Z)/14:0/22:6(4Z,7Z,10Z,13Z,16Z,19Z)) (PW203752)

Organism: Homo sapiens
Category: Metabolic

## Summary
Cardiolipin (CL) is an important component of the inner mitochondrial membrane where it constitutes about 20% of the total lipid composition. It is essential for the optimal function of numerous enzymes that are involved in mitochondrial energy metabolism (Wikipedia). Cardiolipin biosynthesis occurs mainly in the mitochondria, but there also exists an alternative synthesis route for CDP-diacylglycerol that takes place in the endoplasmic reticulum. This second route may supplement this pathway. All membrane-localized enzymes are coloured dark green in the image. First, dihydroxyacetone phosphate (or glycerone phosphate) from glycolysis is used by the cytosolic enzyme glycerol-3-phosphate dehydrogenase [NAD(+)] to synthesize sn-glycerol 3-phosphate. Second, the mitochondrial outer membrane enzyme glycerol-3-phosphate acyltransferase esterifies an acyl-group to the sn-1 position of sn-glycerol 3-phosphate to form 1-acyl-sn-glycerol 3-phosphate (lysophosphatidic acid or LPA). Third, the enzyme 1-acyl-sn-glycerol-3-phosphate acyltransferase converts LPA into phosphatidic acid (PA or 1,2-diacyl-sn-glycerol 3-phosphate) by esterifying an acyl-group to the sn-2 position of the glycerol backbone. PA is then transferred to the inner mitochondrial membrane to continue cardiolipin synthesis. Fourth, magnesium-dependent phosphatidate cytidylyltransferase catalyzes the conversion of PA into CDP-diacylglycerol. Fifth, CDP-diacylglycerol--glycerol-3-phosphate 3-phosphatidyltransferase synthesizes phosphatidylglycerophosphate (PGP). Sixth, phosphatidylglycerophosphatase and protein-tyrosine phosphatase dephosphorylates PGP to form phosphatidylglycerol (PG). Last, cardiolipin synthase catalyzes the synthesis of cardiolipin by transferring a phosphatidyl group from a second CDP-diacylglycerol to PG. It requires a divalent metal cation cofactor.

## Proteins
Glycerol-3-phosphate dehydrogenase [NAD(+)], cytoplasmic (GPD1, P21695); 1-Acyl-sn-glycerol-3-phosphate acyltransferase epsilon (AGPAT5, Q9NUQ2); Phosphatidate cytidylyltransferase 2 (CDS2, O95674); CDP-diacylglycerol--glycerol-3-phosphate 3-phosphatidyltransferase, mitochondrial (PGS1, Q32NB8); Phosphatidylglycerophosphatase and protein-tyrosine phosphatase 1 (PTPMT1, Q8WUK0); Cardiolipin synthase (CRLS1, Q9UJA2); Glycerol-3-phosphate acyltransferase

## Genes in the diagram
GPAM

## Metabolites
Arachidonyl-CoA; CDP-DG(14:0/20:4(5Z,8Z,11Z,14Z)); Coenzyme A; Cytidine monophosphate; Cytidine triphosphate; Dihydroxyacetone phosphate; Glycerol 3-phosphate; Hydrogen Ion; LysoPA(14:0/0:0); NAD; NADH; PA(14:0/20:4(5Z,8Z,11Z,14Z)); PG(16:0/16:0); PGP(14:0/20:4(5Z,8Z,11Z,14Z)); Phosphate; Pyrophosphate; Tetradecanoyl-CoA ; Water

## Reactions among these elements
1. Dihydroxyacetone phosphate + NADH => Glycerol 3-phosphate + NAD; catalysed by Glycerol-3-phosphate dehydrogenase [NAD(+)], cytoplasmic (GPD1)
2. CDP-DG(14:0/20:4(5Z,8Z,11Z,14Z)) + Glycerol 3-phosphate => PGP(14:0/20:4(5Z,8Z,11Z,14Z)) + Cytidine monophosphate; catalysed by CDP-diacylglycerol--glycerol-3-phosphate 3-phosphatidyltransferase, mitochondrial
3. Tetradecanoyl-CoA  + Glycerol 3-phosphate => Coenzyme A + LysoPA(14:0/0:0); catalysed by Glycerol-3-phosphate acyltransferase (GPAM), glycerol-3-phosphate acyltransferase
4. LysoPA(14:0/0:0) + Arachidonyl-CoA => Coenzyme A + PA(14:0/20:4(5Z,8Z,11Z,14Z)); catalysed by 1-Acyl-sn-glycerol-3-phosphate acyltransferase epsilon

## References
PMID 16678169, PMID 21173190, PMID 22409430, PMID 18238778, PMID 16460752